A KEGG organism pathway
Organism: Streptomyces sp. BRB040 (Prokaryotes > Bacteria > Actinomycetota > Streptomyces)
The steps and any description are KEGG's general ones. This genome's genes are matched to them by orthology.
Only part of this genome's gene assignments is listed here.

[Reaction sequence 1 (genes listed for only part of it)]
1) 5-Phospho-alpha-D-ribose 1-diphosphate <=> 1-(5-Phospho-D-ribosyl)-ATP. 1-(5-Phospho-D-ribosyl)-ATP + Diphosphate <=> ATP + 5-Phospho-alpha-D-ribose 1-diphosphate (R01071, EC 2.4.2.17). Catalysed by ATP phosphoribosyltransferase: hisG (ABDE16_30885).
2) 1-(5-Phospho-D-ribosyl)-ATP => Phosphoribosyl-AMP. Reaction R04035.
3) Phosphoribosyl-AMP => 5-(5-Phospho-D-ribosylaminoformimino)-1-(5-phosphoribosyl)-imidazole-4-carboxamide. Phosphoribosyl-AMP + H2O <=> 5-(5-Phospho-D-ribosylaminoformimino)-1-(5-phosphoribosyl)-imidazole-4-carboxamide (R04037, EC 3.5.4.19). Catalysed by phosphoribosyl-AMP cyclohydrolase: hisI (ABDE16_26935).
4) 5-(5-Phospho-D-ribosylaminoformimino)-1-(5-phosphoribosyl)-imidazole-4-carboxamide => N-(5'-Phospho-D-1'-ribulosylformimino)-5-amino-1-(5''-phospho-D-ribosyl)-4-imidazolecarboxamide. Reaction R04640.
5) N-(5'-Phospho-D-1'-ribulosylformimino)-5-amino-1-(5''-phospho-D-ribosyl)-4-imidazolecarboxamide => D-erythro-1-(Imidazol-4-yl)glycerol 3-phosphate. N-(5'-Phospho-D-1'-ribulosylformimino)-5-amino-1-(5''-phospho-D-ribosyl)-4-imidazolecarboxamide + L-Glutamine <=> D-erythro-1-(Imidazol-4-yl)glycerol 3-phosphate + 1-(5'-Phosphoribosyl)-5-amino-4-imidazolecarboxamide + L-Glutamate (R04558, EC 4.3.2.10). Catalysed by imidazole glycerol-phosphate synthase subunit HisF: hisF (ABDE16_26910); imidazole glycerol-phosphate synthase subunit HisH: hisH (ABDE16_26895).
6) D-erythro-1-(Imidazol-4-yl)glycerol 3-phosphate => 3-(Imidazol-4-yl)-2-oxopropyl phosphate. Reaction R03457.
7) 3-(Imidazol-4-yl)-2-oxopropyl phosphate <=> L-Histidinol phosphate. Reaction R03243.
8) L-Histidinol phosphate => L-Histidinol. L-Histidinol phosphate + H2O <=> L-Histidinol + Orthophosphate (R03013, EC 3.1.3.15). Catalysed by histidinol-phosphatase: hisN (ABDE16_12270).
9) L-Histidinol => L-Histidinal. L-Histidinol + NAD+ <=> L-Histidinal + NADH + H+ (R03012, EC 1.1.1.23). Catalysed by histidinol dehydrogenase: hisD (ABDE16_26875).
10) L-Histidinal => L-Histidine. L-Histidinal + H2O + NAD+ <=> L-Histidine + NADH + H+ (R01163, EC 1.1.1.23). Catalysed by histidinol dehydrogenase: hisD.

[Reaction sequence 2 (genes listed for only part of it)]
1) L-Glutamate + L-Cysteine => gamma-L-Glutamyl-L-cysteine. ATP + L-Glutamate + L-Cysteine <=> ADP + Orthophosphate + gamma-L-Glutamyl-L-cysteine (R00894, EC 6.3.2.2). Catalysed by glutamate---cysteine ligase: egtA (ABDE16_04455).
2) New starting compound: L-Histidine => Hercynine. L-Histidine + 3 S-Adenosyl-L-methionine + H+ <=> Hercynine + 3 S-Adenosyl-L-homocysteine (R01169, EC 2.1.1.44). Catalysed by L-histidine Nalpha-methyltransferase: egtD (ABDE16_04470).
3) gamma-L-Glutamyl-L-cysteine + Hercynine => gamma-L-Glutamyl-S-(hercyn-2-yl)-L-cysteine S-oxide. Hercynine + gamma-L-Glutamyl-L-cysteine + Oxygen <=> gamma-L-Glutamyl-S-(hercyn-2-yl)-L-cysteine S-oxide + H2O (R11013, EC 1.14.99.50). Catalysed by gamma-glutamyl hercynylcysteine S-oxide synthase: egtB (ABDE16_04460).
4) gamma-L-Glutamyl-S-(hercyn-2-yl)-L-cysteine S-oxide => S-(Hercyn-2-yl)-L-cysteine S-oxide. gamma-L-Glutamyl-S-(hercyn-2-yl)-L-cysteine S-oxide + H2O <=> S-(Hercyn-2-yl)-L-cysteine S-oxide + L-Glutamate (R11021, EC 3.5.1.118). Catalysed by gamma-glutamyl hercynylcysteine S-oxide hydrolase: egtC (ABDE16_04465).
5) S-(Hercyn-2-yl)-L-cysteine S-oxide => Ergothioneine. Reaction R11023.

[Reaction sequence 3 (genes listed for only part of it)]
1) L-Histidine => Urocanate. L-Histidine <=> Urocanate + Ammonia (R01168, EC 4.3.1.3). Catalysed by histidine ammonia-lyase: hutH (ABDE16_14300).
2) Urocanate => 4-Imidazolone-5-propanoate. 4-Imidazolone-5-propanoate <=> Urocanate + H2O (R02914, EC 4.2.1.49). Catalysed by urocanate hydratase: hutU (ABDE16_21685).
3) 4-Imidazolone-5-propanoate => N-Formimino-L-glutamate. 4-Imidazolone-5-propanoate + H2O <=> N-Formimino-L-glutamate (R02288, EC 3.5.2.7). Catalysed by imidazolonepropionase: hutI (ABDE16_21700).
4) N-Formimino-L-glutamate => N-Formyl-L-glutamate. Reaction R02286.
5) N-Formyl-L-glutamate => L-Glutamate. Reaction R00525.

[Further reactions]
Imidazole-4-acetaldehyde => Imidazole-4-acetate. Imidazole-4-acetaldehyde + NAD+ + H2O <=> Imidazole-4-acetate + NADH + H+ (R04065, EC 1.2.1.3). Catalysed by aldehyde dehydrogenase (NAD+): ABDE16_14395.
N-Methylhistamine => Methylimidazole acetaldehyde. N-Methylhistamine + H2O + Oxygen <=> Methylimidazole acetaldehyde + Ammonia + Hydrogen peroxide (R04674, EC 1.4.3.4). Catalysed by monoamine oxidase: ABDE16_17185.

Name of this pathway: Histidine metabolism - Streptomyces sp. BRB040
KEGG pathway stbr00340
Class: Metabolism > Amino acid metabolism

[Modules complete in this genome]
Histidine biosynthesis, PRPP => histidine (M00026)
